Fatty acid metabolism in Yarrowia lipolytica CLIB122
Subsystem of blankName (bioengtaltech/eciYali5-GEM), a genome-scale metabolic model of Yarrowia lipolytica CLIB122. It holds 31 reactions and 13 genes.

- hexanoyl-CoA + H2O -> H+_p+1 + hexanoate + CoA in the peroxisome. peroxisomal acyl-CoA thioesterase (6:0), encoded by YALI0F14729g.
- NAD + (R)-3-hydroxydecanoyl-CoA <-> H+_p+1 + NADH + 3-oxodecanoyl-CoA in the peroxisome. 3-hydroxyacyl-CoA dehydrogenase (3-oxodecanoyl-CoA), encoded by YALI0E15378g.
- NAD + (R)-3-hydroxylauroyl-CoA <-> H+_p+1 + NADH + 3-oxolauroyl-CoA in the peroxisome. 3-hydroxyacyl-CoA dehydrogenase (3-oxododecanoyl-CoA), encoded by YALI0E15378g.
- NAD + (R)-3-hydroxypalmitoyl-CoA <-> H+_p+1 + NADH + 3-oxopalmitoyl-CoA in the peroxisome. 3-hydroxyacyl-CoA dehydrogenase (3-oxohexadecanoyl-CoA), encoded by YALI0E15378g.
- NAD + (R)-3-hydroxyoctadecanoyl-CoA <-> H+_p+1 + NADH + 3-oxooctadecanoyl-CoA in the peroxisome. 3-hydroxyacyl-CoA dehydrogenase (3-oxooctadecanoyl-CoA), encoded by YALI0E15378g.
- (R)-3-hydroxytetradecanoyl-CoA + NAD <-> 3-oxotetradecanoyl-CoA + H+_p+1 + NADH in the peroxisome. 3-hydroxyacyl-CoA dehydrogenase (3-oxotetradecanoyl-CoA), encoded by YALI0E15378g.
- 3-oxotetradecanoyl-CoA + CoA -> acetyl-CoA + lauroyl-CoA in the peroxisome. acetyl-CoA C-acyltransferase (lauroyl-CoA), encoded by YALI0E18568g.
- acetyl-CoA + (R)-carnitine <-> CoA + O-acetylcarnitine in the peroxisome. carnitine O-acetyltransferase, encoded by YALI0B10340g.
- lauroyl-CoA + H2O -> H+_p+1 + CoA + laurate in the peroxisome. peroxisomal acyl-CoA thioesterase, encoded by YALI0F14729g.
- CoA + 3-oxopalmitoyl-CoA -> acetyl-CoA + myristoyl-CoA in the peroxisome. acetyl-CoA C-acyltransferase (myristoyl-CoA), encoded by YALI0E18568g.
- myristoyl-CoA + H2O -> H+_p+1 + CoA + myristate in the peroxisome. peroxisomal acyl-CoA thioesterase, encoded by YALI0F14729g.
- CoA + 3-oxolauroyl-CoA -> acetyl-CoA + decanoyl-CoA in the peroxisome. acetyl-CoA C-acyltransferase (decanoyl-CoA), encoded by YALI0E18568g.
- decanoyl-CoA + H2O -> H+_p+1 + CoA + decanoate in the peroxisome. peroxisomal acyl-CoA thioesterase, encoded by YALI0F14729g.
- CoA + 3-oxodecanoyl-CoA -> acetyl-CoA + octanoyl-CoA in the peroxisome. acetyl-CoA C-acyltransferase (octanoyl-CoA), encoded by YALI0E18568g.
- octanoyl-CoA + H2O -> H+_p+1 + CoA + octanoate in the peroxisome. peroxisomal acyl-CoA thioesterase, encoded by YALI0F14729g.
- palmitoleoyl-CoA + H2O -> H+_p+1 + palmitoleate + CoA in the peroxisome. peroxisomal acyl-CoA thioesterase (16:1), encoded by YALI0F14729g.
- oleoyl-CoA + H2O -> H+_p+1 + oleate + CoA in the peroxisome. peroxisomal acyl-CoA thioesterase (18:1), encoded by YALI0F14729g.
- trans-dec-2-enoyl-CoA + H2O -> (R)-3-hydroxydecanoyl-CoA in the peroxisome. 2-enoyl-CoA hydratase (3-hydroxydecanoyl-CoA), encoded by YALI0E15378g.
- trans-dodec-2-enoyl-CoA + H2O -> (R)-3-hydroxylauroyl-CoA in the peroxisome. 2-enoyl-CoA hydratase (3-hydroxydodecanoyl-CoA), encoded by YALI0E15378g.
- trans-tetradec-2-enoyl-CoA + H2O -> (R)-3-hydroxytetradecanoyl-CoA in the peroxisome. 2-enoyl-CoA hydratase (3-hydroxytetradecanoyl-CoA), encoded by YALI0E15378g.
- hexadec-2-enoyl-CoA + H2O -> (R)-3-hydroxypalmitoyl-CoA in the peroxisome. 2-enoyl-CoA hydratase (3-hydroxyhexadecanoyl-CoA), encoded by YALI0E15378g.
- trans-octadec-2-enoyl-CoA + H2O -> (R)-3-hydroxyoctadecanoyl-CoA in the peroxisome. 2-enoyl-CoA hydratase (3-hydroxyoctadecanoyl-CoA), encoded by YALI0E15378g.
- trans-hexacos-2-enoyl-CoA + H2O -> (R)-3-hydroxyhexacosanoyl-CoA in the peroxisome. 2-enoyl-CoA hydratase (3-hydroxyhexacosanoyl-CoA), encoded by YALI0E15378g.
- (R)-carnitine + acetyl-CoA <-> O-acetylcarnitine + CoA in the cytoplasm. carnitine O-acetyltransferase, encoded by YALI0F21197g.
- O-acetylcarnitine + CoA <-> (R)-carnitine + acetyl-CoA in the mitochondrion. carnitine O-acetyltransferase, encoded by YALI0B10340g.
- 8 NAD + 8 CoA + 6 oxygen + 8 H2O + octadec-9-ynoyl-CoA -> 8 H+_p+1 + 8 NADH + 9 acetyl-CoA + 6 hydrogen peroxide in the peroxisome. fatty acid oxidation (C18:2), encoded by YALI0C23859g or YALI0D24750g or YALI0E06567g or YALI0E27654g or YALI0E32835g or (YALI0F10857g and YALI0E18568g and YALI0E15378g and YALI0F22121g).
- palmitoyl-CoA + H2O -> H+_p+1 + CoA + palmitate in the peroxisome. peroxisomal acyl-CoA thioesterase, encoded by YALI0F14729g.
- stearoyl-CoA + H2O -> H+_p+1 + CoA + stearate in the peroxisome. peroxisomal acyl-CoA thioesterase, encoded by YALI0F14729g.
- linoleoyl-CoA + H2O -> H+_p+1 + linoleate + CoA in the peroxisome. peroxisomal acyl-CoA thioesterase (18:2), encoded by YALI0F14729g.
- butanoyl-CoA + H2O -> H+_p+1 + butyrate + CoA in the peroxisome. peroxisomal acyl-CoA thioesterase (4:0), encoded by YALI0F14729g.
- butyrate + CoA + ATP -> butanoyl-CoA + AMP + diphosphate in the peroxisome. fatty-acid--CoA ligase (butyrate), encoded by YALI0E16016g.